One subsystem of EMBL GEMs Pediococcus pentosaceus ATCC 25745, a genome-scale metabolic model of Pediococcus pentosaceus ATCC 25745: 6 reactions and 6 genes.
The model file names no subsystems; reactions are grouped by the subsystem or pathway that their identifiers have in BiGG, VMH, KEGG or MetaCyc, so a group may be only a fragment of its pathway.

1. Glucose 6-phosphate dehydrogenase, EC 1.1.1.49
   D-Glucose 6-phosphate + NADP+ <=> 6-phospho-D-glucono-1,5-lactone + H+ + NADPH  (cytosol)
   Genes: zwf [WP_011673580_1]

2. 6-phosphogluconolactonase, EC 3.1.1.31
   6-phospho-D-glucono-1,5-lactone + H2O => 6-Phospho-D-gluconate + H+  (cytosol)
   Genes: PEPE_RS05790 [WP_011673549_1]

3. Phosphogluconate dehydrogenase, EC 1.1.1.44
   6-Phospho-D-gluconate + NADP+ => CO2 + NADPH + D-Ribulose 5-phosphate  (cytosol)
   Genes: gnd [WP_002833812_1] or gnd [WP_011673634_1]

4. Ribulose 5-phosphate 3-epimerase, EC 5.1.3.1
   D-Ribulose 5-phosphate <=> D-Xylulose 5-phosphate  (cytosol)
   Genes: rpe [WP_002833563_1]

5. Ribose-5-phosphate isomerase, EC 5.3.1.6
   Alpha-D-Ribose 5-phosphate <=> D-Ribulose 5-phosphate  (cytosol)
   Genes: rpiA [WP_002833245_1]

6. Glucose 6 phosphate isomerase, EC 5.3.1.9
   D-Glucose 6-phosphate <=> Beta D glucose 6 phosphate  (cytosol)
   Genes: PEPE_RS06545 [WP_002833654_1]

Subsystem: Pentose phosphate pathway